Salmonella_typhimurium_LT2_SEED_model (yw595/SEED): D-Galacturonate Utilization
Organism: Salmonella enterica subsp. enterica serovar Typhimurium str. LT2
6 reactions and 5 genes.

1. D-Galacturonate ketol-isomerase (rxn01457), EC 5.3.1.12
   D-Galacturonate <-> D-Tagaturonate  (cytosol)
   Genes: peg.3028

2. D-Altronate hydro-lyase (rxn01122), EC 4.2.1.7
   D-Altronate -> H2O + 2-keto-3-deoxygluconate  (cytosol)
   Genes: peg.630

3. ATP:2-dehydro-3-deoxy-D-gluconate 6-phosphotransferase (rxn01123), EC 2.7.1.178, 2.7.1.45
   ATP + 2-keto-3-deoxygluconate <-> ADP + 2-Keto-3-deoxy-6-phosphogluconate  (cytosol)
   Genes: peg.3489

4. D-mannonate hydro-lyase (rxn03885), EC 4.2.1.8
   D-Mannonate -> H2O + 2-keto-3-deoxygluconate  (cytosol)
   Genes: peg.3026

5. D-Glucuronate ketol-isomerase (rxn01080), EC 5.3.1.12
   Glucuronate <-> D-Fructuronate  (cytosol)
   Genes: peg.3028

6. D-Mannonate:NAD+ 5-oxidoreductase (rxn01775), EC 1.1.1.57
   NAD + D-Mannonate <-> NADH + H+ + D-Fructuronate  (cytosol)
   Genes: peg.3027

Genes: peg.3028, peg.630, peg.3026, peg.3027, peg.3489